Ubiquinone and other terpenoid-quinone biosynthesis in Faecalibacterium sp. CAG:82
Subsystem of 1262898.0 (lanl/friendlyNets), a genome-scale metabolic model of Faecalibacterium sp. CAG:82. It holds 10 reactions and 4 genes.
The model file names no subsystems; reactions are grouped by the subsystem or pathway that their identifiers have in BiGG, VMH, KEGG or MetaCyc, so a group may be only a fragment of its pathway.

reaction | equation | compartment | EC | gene rule | PMID
rxn00527_c0: L-Tyrosine:2-oxoglutarate aminotransferase | 2-Oxoglutarate + L-Tyrosine <-> L-Glutamate + p-hydroxyphenylpyruvate | cytosol | 2.6.1.1, 2.6.1.5, 2.6.1.57 | CDC29633.1 or CDC30739.1 or CDC29633.1 or CDC30925.1 or CDC30973.1 or CDC29633.1 | -
rxn03893_c0: all-trans-octaprenyl-diphosphate:4-hydroxybenzoate 3-octaprenyltransferase | 4-Hydroxybenzoate + Farnesylfarnesylgeraniol -> 3-Octaprenyl-4-hydroxybenzoate + PPi + H+ | cytosol | 2.5.1.-, 2.5.1.39 | - | -
rxn01258_c0: Chorismate hydroxymutase | Chorismate -> Isochorismate | cytosol | 5.4.4.2, 5.4.99.6 | - | -
rxn11702_c0: 2-succinyl-5-enolpyruvyl-6-hydroxy-3-cyclohexene-1-carboxylate synthase | Isochorismate + 2-Oxoglutarate + H+ -> CO2 + 2-Succinyl-5-enolpyruvyl-6-hydroxy-3-cyclohexene-1-carboxylate | cytosol | 2.2.1.9 | - | -
rxn11703_c0: 2-succinyl-6-hydroxy-2,4-cyclohexadiene-1-carboxylate synthase | 2-Succinyl-5-enolpyruvyl-6-hydroxy-3-cyclohexene-1-carboxylate -> SHCHC + Pyruvate | cytosol | 4.2.99.20 | - | -
rxn02832_c0: (1R,6R)-6-hydroxy-2-succinylcyclohexa-2,4-diene-1-carboxylate hydrolyase (2-succinylbenzoate-forming) | SHCHC -> H2O + Succinylbenzoate | cytosol | 4.2.1.113 | - | -
rxn02831_c0: O-Succinylbenzoate:CoA ligase (AMP-forming) | Succinylbenzoate + ATP + CoA -> PPi + AMP + H+ + Succinylbenzoyl-CoA | cytosol | 6.2.1.26 | - | -
rxn03396_c0: rxn03396 | 2-Octaprenyl-6-methoxyphenol + NADPH + O2 -> H2O + NADP + H+ + 2-Octaprenyl-6-methoxy-1,4-benzoquinone | cytosol | 1.14.13.- | - | -
rxn03397_c0 | 2-Octaprenyl-6-methoxy-1,4-benzoquinone + S-Adenosyl-L-methionine -> 2-Octaprenyl-3-methyl-6-methoxy-1,4-benzoquinone + S-Adenosyl-homocysteine + H+ | cytosol | 2.1.1.201 | - | -
rxn04139_c0: 2-Octaprenyl-3-methyl-6-methoxy-1,4-benzoquinone ,NADPH2:oxygen oxidoreductase | O2 + NADPH + H+ + 2-Octaprenyl-3-methyl-6-methoxy-1,4-benzoquinone -> 2-Octaprenyl-3-methyl-5-hydroxy-6-methoxy-1,4-benzoquinone + H2O + NADP | cytosol | 1.14.13.- | - | -

Genes: CDC29633.1, CDC30739.1, CDC30925.1, CDC30973.1